AGORA2 Salmonella enterica subsp enterica serovar Kentucky str CVM29188: Inositol phosphate metabolism
Organism: Salmonella enterica subsp enterica serovar Kentucky str CVM29188
12 reactions and 14 genes.

1. D-2,3-Dikety 4-deoxy-epi-inisitol dehydratase, EC 3.7.1.22
   D-2,3-Diketo 4-deoxy-epi-inositol + H2O → 5-Deoxy glucuronic acid + H+  (cytosol)
   Genes: WP_001098914.1 or SEKA_RS14380

2. 1-Phosphatidyl-1D-Myo-Inositol-3, 4-Bisphosphate 4-Phosphohydrolase, EC 3.1.3.66
   H2O + 1-phosphatidyl-1D-myo-inositol 3,4-bisphosphate(5-) → 1-phosphatidyl-1D-myo-inositol 3-phosphate(3-) + phosphate  (cytosol)
   Genes: SEKA_RS25160

3. Phosphatidylinositol-3, 4, 5-Trisphosphate 3-Phosphatase, EC 3.1.3.67
   H2O + 1-phosphatidyl-1D-myo-inositol 3,4-bisphosphate(5-) → 1-phosphatidyl-1D-myo-inositol 4-phosphate(3-) + phosphate  (cytosol)
   Genes: WP_000106854.1

4. ATP:1-phosphatidyl-1D-myo-inositol-4-phosphate 5-phosphotransferase
   ATP + 1-phosphatidyl-1D-myo-inositol 4-phosphate(3-) ⇌ ADP + H+ + phosphatidylinositol 4,5-bisphosphate  (cytosol)
   Genes: WP_000818621.1 or WP_000983569.1

5. Phosphatidylinositol-3,4,5-trisphosphate 3-phosphohydrolase
   H2O + 1-phosphatidyl-1D-myo-inositol 3,4,5-trisphosphate(7-) ⇌ phosphatidylinositol 4,5-bisphosphate + phosphate  (cytosol)
   Genes: WP_000948786.1

6. Inositol-1, 3-Bisphosphate 3-Phosphatase, EC 3.1.3.64
   H2O + 1D-myo-Inositol 1,3-bisphosphate → 1D-myo-inositol 1-phosphate(2-) + phosphate  (cytosol)
   Genes: WP_000106854.1

7. Myo-Inositol 1-Phosphatase, EC 3.1.3.25
   H2O + 1D-myo-inositol 1-phosphate(2-) → myo-inositol + phosphate  (cytosol)
   Genes: SEKA_RS16890

8. Inositol-1, 4, 5-Trisphosphate 3-Kinase
   ATP + 1D-myo-inositol 1,4,5-trisphosphate(6-) → ADP + H+ + 1D-myo-inositol 1,3,4,5-tetrakisphosphate(8-)  (cytosol)
   Genes: WP_000561678.1 or SEKA_RS09455

9. Inositol-3, 4-Bisphosphate 4-Phosphatase, EC 3.1.3.66
   H2O + 1D-myo-Inositol 3,4-bisphosphate → 1D-myo-inositol 3-phosphate(2-) + phosphate  (cytosol)
   Genes: SEKA_RS25160

10. Myo-Inositol 3-Phosphatase, EC 3.1.3.25
   H2O + 1D-myo-inositol 3-phosphate(2-) → myo-inositol + phosphate  (cytosol)
   Genes: SEKA_RS16890

11. Myo-Inositol 4-Phosphatase, EC 3.1.3.25
   H2O + 1D-myo-inositol 4-phosphate(2-) → myo-inositol + phosphate  (cytosol)
   Genes: SEKA_RS16890

12. myo-Inositol-hexakisphosphate 6-phosphohydrolase
   H2O + myo-inositol hexakisphosphate(12-) ⇌ myo-inositol 1,3,4,5,6-pentakisphosphate(10-) + phosphate  (cytosol)
   Genes: WP_001132982.1 or SEKA_RS31585 or SEKA_RS15235 or SEKA_RS25895

Genes: WP_001098914.1, SEKA_RS14380, SEKA_RS25160, WP_000106854.1, WP_000561678.1, SEKA_RS09455, SEKA_RS16890, WP_001132982.1, SEKA_RS31585, SEKA_RS15235, SEKA_RS25895, WP_000948786.1, WP_000818621.1, WP_000983569.1